BC (cumbof/muODE): PWY-8440
Organism: an organism or community that the file does not name
17 reactions and 7 genes.

1. Adenosine:phosphate alpha-D-ribosyltransferase (rxn01138_c0), EC 2.4.2.1
   Phosphate + Adenosine <=> Adenine + Ribose 1-phosphate  (cytosol)
   Genes: CP022412_2_1617 or CP022412_2_3407

2. Deoxyadenosine:orthophosphate ribosyltransferase (rxn01859_c0), EC 2.4.2.1
   Phosphate + Deoxyadenosine <=> Adenine + deoxyribose-1-phosphate  (cytosol)
   Genes: CP022412_2_1617 or CP022412_2_3407

3. Deoxyguanosine:orthophosphate ribosyltransferase (rxn01446_c0), EC 2.4.2.1
   Phosphate + Deoxyguanosine <=> Guanine + deoxyribose-1-phosphate  (cytosol)
   Genes: CP022412_2_1617 or CP022412_2_3407

4. guanosine:phosphate alpha-D-ribosyltransferase (rxn01548_c0), EC 2.4.2.1
   Phosphate + Guanosine <=> Ribose 1-phosphate + Guanine  (cytosol)
   Genes: CP022412_2_1617 or CP022412_2_3407

5. inosine:phosphate alpha-D-ribosyltransferase (rxn01358_c0), EC 2.4.2.1
   Phosphate + Inosine <=> Ribose 1-phosphate + HYXN  (cytosol)
   Genes: CP022412_2_1617 or CP022412_2_3407

6. Deoxyinosine:orthophosphate ribosyltransferase (rxn01985_c0), EC 2.4.2.1
   Phosphate + Deoxyinosine <=> HYXN + deoxyribose-1-phosphate  (cytosol)
   Genes: CP022412_2_1617 or CP022412_2_3407

7. deoxyuridine:orthophosphate 2-deoxy-D-ribosyltransferase (rxn01799_c0), EC 2.4.2.1
   Phosphate + Deoxyuridine <=> Uracil + deoxyribose-1-phosphate  (cytosol)
   Genes: CP022412_2_1617 or CP022412_2_3407

8. purine-nucleoside:phosphate ribosyltransferase (rxn01684_c0), EC 2.4.2.1
   Phosphate + Nebularine <=> Ribose 1-phosphate + Purine  (cytosol)
   Genes: CP022412_2_1617 or CP022412_2_3407

9. 1,2-Ethanediol:NAD+ oxidoreductase (rxn01305_c0), EC 1.1.1.77
   NAD + 1,2-Ethanediol <=> H+ + NADH + Glycolaldehyde  (cytosol)
   Genes: CP022412_2_1127

10. Propane-1,2-diol:NAD+ oxidoreductase (rxn01615_c0), EC 1.1.1.77
   NAD + 1,2-Propanediol <=> H+ + NADH + L-Lactaldehyde  (cytosol)
   Genes: CP022412_2_1127

11. L-Fuculose-1-phosphate lactaldehyde-lyase (rxn01620_c0), EC 4.1.2.17
   L-Fuculose1-phosphate <=> Glycerone-phosphate + L-Lactaldehyde  (cytosol)
   Genes: CP022412_2_1922 or CP022412_2_1925 or CP022412_2_2748

12. (S)-Propane-1,2-diol:NAD+ oxidoreductase (rxn15317_c0), EC 1.1.1.77
   NAD + (2S)-propane-1,2-diol <=> H+ + NADH + L-Lactaldehyde  (cytosol)
   Genes: CP022412_2_1127

13. N-Ribosylnicotinamide:orthophosphate ribosyltransferase (rxn01646_c0), EC 2.4.2.1
   Phosphate + N-Ribosylnicotinamide => H+ + Ribose 1-phosphate + Nicotinamide  (cytosol)
   Genes: CP022412_2_1617 or CP022412_2_3407

14. Nicotinate D-ribonucleoside:orthophosphate ribosyltransferase (rxn01647_c0), EC 2.4.2.1
   Phosphate + Nicotinate D-ribonucleoside => H+ + Ribose 1-phosphate + Niacin  (cytosol)
   Genes: CP022412_2_1617 or CP022412_2_3407

15. Xanthosine:orthophosphate ribosyltransferase (rxn01649_c0), EC 2.4.2.1
   Phosphate + Xanthosine => Ribose 1-phosphate + XAN  (cytosol)
   Genes: CP022412_2_1617 or CP022412_2_3407

16. (R)-Propane-1,2-diol:NAD+ oxidoreductase (rxn02209_c0), EC 1.1.1.77
   NAD + (R)-1,2-Propanediol <=> H+ + NADH + D-Lactaldehyde  (cytosol)
   Genes: CP022412_2_1127

17. ribose 1,5-bisphosphate isomerase (rxn10594_c0), EC 5.3.1.29
   Ribose 1,5-bisphosphate <=> 2 H+ + D-Ribulose 1,5-bisphosphate  (cytosol)
   Genes: CP022412_2_1273

Genes: CP022412_2_1617, CP022412_2_3407, CP022412_2_1127, CP022412_2_1922, CP022412_2_1925, CP022412_2_2748, CP022412_2_1273